CP060288 (sDiegoMart/coralme): Reactions with no subsystem
Organism: an organism or community that the file does not name
116 reactions and 106 genes.

reaction | equation | compartment | EC | gene rule | PMID
ADK1irr | ATP + AMP => 2 ADP | cytosol | 2.7.4.3 | G_PA14_16700 [H7683_03290] | -
G6PDH2rirr | Nicotinamide adenine dinucleotide phosphate + D-Glucose 6-phosphate => H+ + Nicotinamide adenine dinucleotide phosphate - reduced + 6-phospho-D-glucono-1,5-lactone | cytosol | 1.1.1.49, 1.1.1.363 | G_PA14_23070 [H7683_01910] or G_PA14_71800 [H7683_09160] | -
GLUDyirr | L-Glutamate + H2O + Nicotinamide adenine dinucleotide phosphate => Ammonium + H+ + Nicotinamide adenine dinucleotide phosphate - reduced + 2-Oxoglutarate | cytosol | 1.4.1.4 | G_PA14_60710 [H7683_00180] | -
PSERTr | L-Glutamate + 3-Phosphohydroxypyruvate <=> 2-Oxoglutarate + O-Phospho-L-serine | cytosol | 2.6.1.52 | G_PA14_23270 [H7683_19845] | -
AKGDHPYO | H+ + Coenzyme A + 2-Oxoglutarate + pyocyanin => CO2 + Succinyl-CoA + reduced pyocyanin | cytosol | 1.8.1.4, 1.2.4.2, 2.3.1.61 | G_PA14_63850 [H7683_15685] and G_PA14_44010 [H7683_23275] and G_PA14_44000 [H7683_23270] | -
SUCOASr | ATP + Coenzyme A + Succinate <=> ADP + Phosphate + Succinyl-CoA | cytosol | 6.2.1.5 | G_PA14_43950 [H7683_23260] and G_PA14_43940 [H7683_23255] | -
OXACT | Succinyl-CoA + Oxalate <=> Succinate + Oxalyl-CoA | cytosol | - | - | -
AGODH | Coenzyme A + Nicotinamide adenine dinucleotide phosphate + Glyoxylate <=> H+ + Nicotinamide adenine dinucleotide phosphate - reduced + Oxalyl-CoA | cytosol | - | - | -
AKGDHPCA | H+ + Coenzyme A + 2-Oxoglutarate + phenazine-1-carboxylic acid => CO2 + Succinyl-CoA + reduced phenazine-1-carboxylic acid | cytosol | 1.8.1.4, 1.2.4.2, 2.3.1.61 | G_PA14_63850 [H7683_15685] and G_PA14_44010 [H7683_23275] and G_PA14_44000 [H7683_23270] | -
Glutaredoxin reductase | 2 Reduced glutathione + Glutaredoxin (oxidized) => Oxidized glutathione + Glutaredoxin (reduced) | cytosol | 1.8.4.2 | G_PA14_67740 [H7683_07840] | -
LLEUDrirr | H2O + Nicotinamide adenine dinucleotide + L-Leucine => Ammonium + H+ + Nicotinamide adenine dinucleotide - reduced + 4-Methyl-2-oxopentanoate | cytosol | 1.4.1.9 | G_PA14_19870 [H7683_02520] | -
PPAKrirr | ATP + Propionate (n-C3:0) => ADP + Propanoyl phosphate | cytosol | 2.7.2.1 | G_PA14_53470 [H7683_04690] | -
PRPPSirr | ATP + Alpha-D-Ribose 5-phosphate => H+ + AMP + 5-Phospho-alpha-D-ribose 1-diphosphate | cytosol | 2.7.6.1 | G_PA14_61770 [H7683_15475] | -
TDSK_PA | ATP + Lipid A Disaccharide <=> ADP + H+ + Pseudomonas aeruginosa Lipid A precursor | cytosol | 2.7.1.130 | G_PA14_25510 [H7683_18255] | -
Pseudomonas lipid A reaction 2 | 2 Dodecanoyl-ACP (n-C12:0ACP) + Pseudomonas aeruginosa Lipid A precursor <=> 2 Acyl carrier protein + 2,3,2'3'-Tetrakis(beta-hydroxymyristoyl)-D-glucosaminyl-1,6-beta-D-glucosamine 1,4'-bisphosphate | cytosol | 2.3.1.241 | G_PA14_00120 [H7683_10055] or G_PA14_22050 [H7683_16235] | -
3-deoxy-D-manno-octulosonic acid transferase | 2,3,2'3'-Tetrakis(beta-hydroxymyristoyl)-D-glucosaminyl-1,6-beta-D-glucosamine 1,4'-bisphosphate + CMP-3-deoxy-D-manno-octulosonate <=> H+ + CMP + Pseudomonas aeruginosa KDO-lipidA | cytosol | 2.4.99.13, 2.4.99.14, 2.4.99.15, 2.4.99.12 | G_PA14_65960 [H7683_13305] | -
3-deoxy-D-manno-octulosonic acid transferase | CMP-3-deoxy-D-manno-octulosonate + Pseudomonas aeruginosa KDO-lipidA <=> H+ + CMP + Pseudomonas aeruginosa KDO2-lipidA | cytosol | 2.4.99.13, 2.4.99.14, 2.4.99.15, 2.4.99.12 | G_PA14_65960 [H7683_13305] | -
rPY00222 | 2 H+ + ADP-L-glycero-D-manno-heptose + Pseudomonas aeruginosa KDO2-lipidA => ADP + PA core1 - lipidA | cytosol | - | G_PA14_66240 [H7683_13150] | -
rPY00221 | 2 H+ + ADP-L-glycero-D-manno-heptose + PA core1 - lipidA => ADP + PA core2 - lipidA | cytosol | - | G_PA14_66250 [H7683_13145] | -
alpha 1,3-glucosyltransferase | UDPgalactose + PA core2 - lipidA => UDP + PA core3 - lipidA | cytosol | 2.4.1.- | G_PA14_66230 [H7683_13155] | -
alpha 1,3-glucosyltransferase | 3 UDPglucose + PA core3 - lipidA => 3 UDP + PA core4 - lipidA | cytosol | 2.4.1.- | G_PA14_66230 [H7683_13155] | -
L-rhamnotransferase | 2 DTDP-L-rhamnose + PA core4 - lipidA => 2 DTDP + PA core5 - lipidA | cytosol | - | - | -
b-D-glucosyltransferase | UDPglucose + PA core5 - lipidA => UDP + PA core6 - lipidA | cytosol | 2.4.1.- | G_PA14_66230 [H7683_13155] | -
Pseudomonas aeruginosa LPS lumped 2,4,and 6 heptokinases | 3 ATP + PA core6 - lipidA => 3 ADP + 3 H+ + PA core7 - lipidA | cytosol | 2.7.1.- | G_PA14_66220 [H7683_13160] and G_PA14_66210 [H7683_13165] | -
Pseudomonas aeruginosa LPS lumped L-ala and CONH2 addition reaction | L-Alanine + Carbamoyl phosphate + PA core7 - lipidA => Phosphate + H2O + Pseudomonas aeruginosa LPS core + KDO2-lipidA | cytosol | - | - | -
Pseudomonas aeruginosa LPS A-band synthesis | rha4glcnacppund + Pseudomonas aeruginosa LPS core + KDO2-lipidA => Undecaprenyl diphosphate + Pseudomonas aeruginosa A-band lipopolysaccharide | cytosol | - | - | -
Peptidoglycan subunit synthesis | Undecaprenyl-diphospho-N-acetylmuramoyl-(N-acetylglucosamine)-L-ala-D-glu-meso-2,6-diaminopimeloyl-D-ala-D-ala <=> Undecaprenyl diphosphate + peptido_pa | cytosol | 2.4.1.129 | G_PA14_12060 [H7683_05515] or G_PA14_57425 [H7683_14995] or G_PA14_62200 [H7683_04315] | -
Changed stoichiometry from original (RNA, Glycogen, Formula Wts), scaled | 70.4959 ATP + 0.188682 L-Glutamate + 66.0235 H2O + 0.000197197 Coenzyme A + 0.0440332 Phosphatidylethanolamine (dihexadecanoyl, n-C16:0) + 0.0186792 Phosphatidylethanolamine (dihexadec-9enoyl, n-C16:1) + 0.00190522 Phosphatidylethanolamine (dioctadecanoyl, n-C18:0) + 0.0627923 Phosphatidylethanolamine (dioctadec-11-enoyl, n-C18:1) + 0.011562 Phosphatidylglycerol (dihexadecanoyl, n-C16:0) + 0.00349713 Phosphatidylglycerol (dihexadec-9-enoyl, n-C16:1) + 0.000388243 Phosphatidylglycerol (dioctadecanoyl, n-C18:0) + 0.0106414 Phosphatidylglycerol (dioctadec-11-enoyl, n-C18:1) + 0.161058 GTP + 0.54511 L-Leucine + 0.23376 L-Aspartate + 0.511459 L-Alanine + 0.266984 L-Glutamine + 0.0442179 L-Cysteine + 0.243866 L-Serine + 0.185158 L-Threonine + 0.095543 L-Histidine + 0.000262925 Thiamine diphosphate + 0.161116 CTP + 0.0127329 DATP + 0.0250501 DGTP + 0.0760532 Putrescine + 0.367824 Glycine + 0.0904991 L-Methionine + 0.116304 L-Asparagine + 0.334718 L-Arginine + 0.22318 L-Proline + 0.12681 L-Lysine + 0.155476 L-Phenylalanine + 0.183382 L-Isoleucine + 0.0818728 UTP + 0.0250501 DCTP + 0.000262925 5,10-Methylenetetrahydrofolate + 0.0127329 DTTP + 0.0656049 L-Tryptophan + 0.300757 L-Valine + 0.111113 L-Tyrosine + 0.181524 Glycogen + 0.000262925 Ubiquinol-9 + 0.0629017 peptido_pa + 0.00125238 pe170cyc + 0.00278455 pe190cyc + 0.000729427 pg170cyc + 0.00145885 pg190cyc + 0.000494264 clpn170cyc + 0.000900876 clpn190cyc + 0.000262925 [2Fe-2S] iron-sulfur cluster + 0.0218083 Pseudomonas aeruginosa LPS core + KDO2-lipidA + 0.00723622 Cardiolipin (tetrahexadecanoyl, n-C16:0) + 0.00383481 Cardiolipin (tetrahexadec-9-enoyl, n-C16:1) + 0.000348176 Cardiolipin (tetraoctadecanoyl, n-C18:0) + 0.0109469 Cardiolipin (tetraoctadec-11-enoyl, n-C18:1) => 70.4139 ADP + 70.4139 Phosphate + 70.4139 H+ + 0.561556 Diphosphate | cytosol | - | - | -
Changed stoichiometry from original (RNA, Glycogen, Formula Wts), scaled | 70.4959 ATP + 0.188682 L-Glutamate + 66.0235 H2O + 0.000197197 Coenzyme A + 0.044065 Phosphatidylethanolamine (dihexadecanoyl, n-C16:0) + 0.0186926 Phosphatidylethanolamine (dihexadec-9enoyl, n-C16:1) + 0.0019066 Phosphatidylethanolamine (dioctadecanoyl, n-C18:0) + 0.0628377 Phosphatidylethanolamine (dioctadec-11-enoyl, n-C18:1) + 0.0115703 Phosphatidylglycerol (dihexadecanoyl, n-C16:0) + 0.00349966 Phosphatidylglycerol (dihexadec-9-enoyl, n-C16:1) + 0.000388524 Phosphatidylglycerol (dioctadecanoyl, n-C18:0) + 0.0106491 Phosphatidylglycerol (dioctadec-11-enoyl, n-C18:1) + 0.161058 GTP + 0.54511 L-Leucine + 0.23376 L-Aspartate + 0.511459 L-Alanine + 0.266984 L-Glutamine + 0.0442179 L-Cysteine + 0.243866 L-Serine + 0.185158 L-Threonine + 0.095543 L-Histidine + 0.161116 CTP + 0.0127329 DATP + 0.0250501 DGTP + 0.0760532 Putrescine + 0.367824 Glycine + 0.0904991 L-Methionine + 0.116304 L-Asparagine + 0.334718 L-Arginine + 0.22318 L-Proline + 0.12681 L-Lysine + 0.155476 L-Phenylalanine + 0.183382 L-Isoleucine + 0.0818728 UTP + 0.0250501 DCTP + 0.000262925 5,10-Methylenetetrahydrofolate + 0.0127329 DTTP + 0.0656049 L-Tryptophan + 0.300757 L-Valine + 0.111113 L-Tyrosine + 0.181524 Glycogen + 0.000262925 Ubiquinol-9 + 0.0629017 peptido_pa + 0.00125329 pe170cyc + 0.00278656 pe190cyc + 0.000729953 pg170cyc + 0.00145991 pg190cyc + 0.000494621 clpn170cyc + 0.000901526 clpn190cyc + 0.000262925 [2Fe-2S] iron-sulfur cluster + 0.0218083 Pseudomonas aeruginosa LPS core + KDO2-lipidA + 0.00724145 Cardiolipin (tetrahexadecanoyl, n-C16:0) + 0.00383758 Cardiolipin (tetrahexadec-9-enoyl, n-C16:1) + 0.000348428 Cardiolipin (tetraoctadecanoyl, n-C18:0) + 0.0109548 Cardiolipin (tetraoctadec-11-enoyl, n-C18:1) => 70.4139 ADP + 70.4139 Phosphate + 70.4139 H+ + 0.561556 Diphosphate | cytosol | - | - | -
COBK1 | ATP + H+ + Adenosyl cobinamide => ADP + Adenosyl-cobinamide phosphate | cytosol | 2.7.7.62, 2.7.1.156 | G_PA14_47680 [H7683_00255] | -
COBK2 | H+ + GTP + Adenosyl cobinamide => GDP + Adenosyl-cobinamide phosphate | cytosol | 2.7.7.62, 2.7.1.156 | G_PA14_47680 [H7683_00255] | -
2-octaprenylphenol hydroxylase | 0.5 O2 + 2-nonaprenylphenol => 2-nonaprenyl-6-hydroxyphenol | cytosol | - | G_PA14_66920 [H7683_12675] | -
Dimethyladenosine transferase | S-Adenosyl-L-methionine + 2-nonaprenyl-6-hydroxyphenol <=> H+ + S-Adenosyl-L-homocysteine + 2-nonaprenyl-6-methoxyphenol | cytosol | 2.1.1.222, 2.1.1.64 | G_PA14_23220 [H7683_19825] | -
2-octaprenyl-6-methoxyphenol hydroxylase | 0.5 O2 + 2-nonaprenyl-6-methoxyphenol => 2-nonaprenyl-6-methoxy-1,4-benzoquinol | cytosol | 1.14.13.- | G_PA14_68980 [H7683_11820] | -
Ubiquinone biosynthesis methyltransferase COQ5, mitochondrial | S-Adenosyl-L-methionine + 2-nonaprenyl-6-methoxy-1,4-benzoquinol <=> H+ + S-Adenosyl-L-homocysteine + 2-nonaprenyl-3-methyl-6-methoxy-1,4-benzoquinol | cytosol | 2.1.1.201, 2.1.1.163 | G_PA14_66900 [H7683_12685] | -
rxn12880 | 0.5 O2 + 2-nonaprenyl-3-methyl-6-methoxy-1,4-benzoquinol => 3-Demethylubiquinol-9 | cytosol | 1.14.13.- | G_PA14_08400 [H7683_06455] or G_PA14_68955 [H7683_11825] | -
rxn12880_pphn | Nicotinamide adenine dinucleotide + Prephenate + 2-nonaprenyl-3-methyl-6-methoxy-1,4-benzoquinol => Nicotinamide adenine dinucleotide - reduced + CO2 + Phenylpyruvate + 3-Demethylubiquinol-9 | cytosol | - | G_PA14_13290 [H7683_22535] and G_PA14_13300 [H7683_22530] | -
2-octaprenyl-6-methoxyphenol hydroxylase | Nicotinamide adenine dinucleotide + Prephenate + 2-nonaprenyl-6-methoxyphenol => Nicotinamide adenine dinucleotide - reduced + CO2 + Phenylpyruvate + 2-nonaprenyl-6-methoxy-1,4-benzoquinol | cytosol | - | G_PA14_13290 [H7683_22535] and G_PA14_13300 [H7683_22530] | -
(E)-octaprenyl-diphosphate:isopentenyl-diphosphate | Isopentenyl diphosphate + All-trans-Octaprenyl diphosphate => Diphosphate + Solanesyl diphosphate | cytosol | 2.5.1.90 | G_PA14_60470 [H7683_04890] | -
rPY00162 | Cis-hexadec-9-enoyl-[acyl-carrier protein] (n-C16:1) + 1-hexadecanoyl-sn-glycerol 3-phosphate => Acyl carrier protein + pa160161 | cytosol | 2.3.1.51 | G_PA14_00060 [H7683_10025] or G_PA14_31750 [H7683_10000] | -
rPY00163 | H+ + CTP + pa160161 => Diphosphate + CDP-pa160161 | cytosol | 2.7.7.41 | G_PA14_17120 [H7683_01395] or G_PA14_31760 [H7683_09995] | -
rPY00164 | L-Serine + CDP-pa160161 => H+ + CMP + ps160161 | cytosol | 2.7.8.8 | G_PA14_62120 [H7683_04275] | -
rPY00165 | H+ + ps160161 => CO2 + pe160161 | cytosol | 4.1.1.65 | G_PA14_65500 [H7683_13355] | -
rPY00166 | S-Adenosyl-L-methionine + pe160161 => H+ + pe170cyc | cytosol | - | - | -
rPY00172 | Glycerol 3-phosphate + CDP-pa160161 => H+ + CMP + pgp160161 | cytosol | 2.7.8.5 | G_PA14_31700 [H7683_10020] or G_PA14_30670 [H7683_22610] | -
rPY00173 | H2O + pgp160161 => Phosphate + pg160161 | cytosol | 3.1.3.27 | G_PA14_11470 [H7683_05930] | -
rPY00174 | S-Adenosyl-L-methionine + pg160161 => H+ + pg170cyc | cytosol | - | - | -
rPY00184 | 2 pg160161 => Glycerol + clpn160161 | cytosol | 2.7.8.- | G_PA14_36690 [H7683_22330] or G_PA14_71220 [H7683_09410] | -
rPY00180 | S-Adenosyl-L-methionine + 2 clpn160161 => 2 H+ + clpn170cyc | cytosol | - | - | -
cardiolipin synthase (periplasmic, n-C16:0) | 2 Phosphatidylglycerol (dihexadecanoyl, n-C16:0) <=> Glycerol + Cardiolipin (tetrahexadecanoyl, n-C16:0) | cytosol | 2.7.8.- | G_PA14_36690 [H7683_22330] or G_PA14_71220 [H7683_09410] | -
cardiolipin synthase (periplasmic, n-C16:1) | 2 Phosphatidylglycerol (dihexadec-9-enoyl, n-C16:1) <=> Glycerol + Cardiolipin (tetrahexadec-9-enoyl, n-C16:1) | cytosol | 2.7.8.- | G_PA14_36690 [H7683_22330] or G_PA14_71220 [H7683_09410] | -
cardiolipin synthase (periplasmic, n-C18:0) | 2 Phosphatidylglycerol (dioctadecanoyl, n-C18:0) <=> Glycerol + Cardiolipin (tetraoctadecanoyl, n-C18:0) | cytosol | 2.7.8.- | G_PA14_36690 [H7683_22330] or G_PA14_71220 [H7683_09410] | -
cardiolipin synthase (periplasmic, n-C18:1) | 2 Phosphatidylglycerol (dioctadec-11-enoyl, n-C18:1) <=> Glycerol + Cardiolipin (tetraoctadec-11-enoyl, n-C18:1) | cytosol | 2.7.8.- | G_PA14_36690 [H7683_22330] or G_PA14_71220 [H7683_09410] | -
rPY00167 | Cis-octadec-11-enoyl-[acyl-carrier protein] (n-C18:1) + 1-octadecanoyl-sn-glycerol 3-phosphate => Acyl carrier protein + pa180181 | cytosol | 2.3.1.51 | G_PA14_00060 [H7683_10025] or G_PA14_31750 [H7683_10000] | -
rPY00168 | H+ + CTP + pa180181 => Diphosphate + CDP-pa180181 | cytosol | 2.7.7.41 | G_PA14_17120 [H7683_01395] or G_PA14_31760 [H7683_09995] | -
rPY00169 | L-Serine + CDP-pa180181 => H+ + CMP + ps180181 | cytosol | 2.7.8.8 | G_PA14_62120 [H7683_04275] | -
rPY00170 | H+ + ps180181 => CO2 + pe180181 | cytosol | 4.1.1.65 | G_PA14_65500 [H7683_13355] | -
rPY00171 | S-Adenosyl-L-methionine + pe180181 => H+ + pe190cyc | cytosol | - | - | -
rPY00175 | Glycerol 3-phosphate + CDP-pa180181 => H+ + CMP + pgp180181 | cytosol | 2.7.8.5 | G_PA14_31700 [H7683_10020] or G_PA14_30670 [H7683_22610] | -
rPY00176 | H2O + pgp180181 => Phosphate + pg180181 | cytosol | 3.1.3.27 | G_PA14_11470 [H7683_05930] | -
rPY00177 | S-Adenosyl-L-methionine + pg180181 => H+ + pg190cyc | cytosol | - | - | -
rPY00183 | 2 pg180181 => Glycerol + clpn180181 | cytosol | 2.7.8.- | G_PA14_36690 [H7683_22330] or G_PA14_71220 [H7683_09410] | -
rPY00182 | S-Adenosyl-L-methionine + 2 clpn180181 => 2 H+ + clpn190cyc | cytosol | - | - | -
malonate decarboxylase | H+ + Malonate => CO2 + Acetate | cytosol | 2.3.1.187, 4.1.1.87 | G_PA14_02550 [H7683_11005] and G_PA14_02570 [H7683_11015] and G_PA14_02580 [H7683_11020] and G_PA14_02590 [H7683_11025] | -
rJB00258 | H2O + Itaconyl-CoA <=> L-Citramalyl-CoA | cytosol | 4.2.1.56, 4.2.1.- | G_PA14_52910 [H7683_01835] | -
rJB00263 | H+ + Nicotinamide adenine dinucleotide - reduced + Ubiquinone-9 => Nicotinamide adenine dinucleotide + Ubiquinol-9 | cytosol | 1.6.99.3 | G_PA14_58870 [H7683_14370] | -
rJB00265 | H+ + Nicotinamide adenine dinucleotide phosphate - reduced + Ubiquinone-9 => Nicotinamide adenine dinucleotide phosphate + Ubiquinol-9 | cytosol | 1.6.5.5, 1.6.5.2 | G_PA14_00250 [H7683_10215] | -
rJB00262 | L-Malate + Ubiquinone-9 => Oxaloacetate + Ubiquinol-9 | cytosol | 1.1.5.4 | G_PA14_19470 [H7683_01615] or G_PA14_61400 [H7683_04860] | -
rJB00261 | L-Lactate + Ubiquinone-9 => Pyruvate + Ubiquinol-9 | cytosol | 1.1.2.3 | G_PA14_63090 [H7683_04655] | -
rJB00259i | (S)-Dihydroorotate + Ubiquinone-9 => Orotate + Ubiquinol-9 | cytosol | 1.3.5.2 | G_PA14_24640 [H7683_01215] | -
2-Methyl-3-oxopropanoate:NAD+ oxidoreductase (CoA-propanoylating) | Nicotinamide adenine dinucleotide + Coenzyme A + 3-Oxo-2-methylpropanoate <=> Nicotinamide adenine dinucleotide - reduced + CO2 + Propanoyl-CoA | cytosol | 1.2.1.18, 1.2.1.27 | G_PA14_54620 [H7683_17050] or G_PA14_01600 [H7683_04965] or G_PA14_54620 [H7683_17050] | -
choline dehydrogenase (FAD-dependent) | Flavin adenine dinucleotide oxidized + Choline <=> Flavin adenine dinucleotide reduced + Betaine aldehyde | cytosol | 1.1.99.1 | G_PA14_70940 [H7683_12470] or G_PA14_04780 [H7683_07485] or G_PA14_16390 [H7683_03355] | -
TRSARrirr | H+ + Nicotinamide adenine dinucleotide - reduced + 2-Hydroxy-3-oxopropanoate => Nicotinamide adenine dinucleotide + (R)-Glycerate | cytosol | 1.1.1.60 | G_PA14_45020 [H7683_19600] | -
FDHr | Nicotinamide adenine dinucleotide + Formate <=> Nicotinamide adenine dinucleotide - reduced + CO2 | cytosol | 1.2.1.2 | G_PA14_63605 [H7683_13995] and G_PA14_63580 [H7683_14000] and G_PA14_63570 [H7683_14005] and G_PA14_63550 [H7683_14010] | -
VALDHrirr | H2O + Nicotinamide adenine dinucleotide + L-Valine => Ammonium + H+ + Nicotinamide adenine dinucleotide - reduced + 3-Methyl-2-oxobutanoate | cytosol | 1.4.1.9 | G_PA14_19870 [H7683_02520] | -
2,4-dienoyl-CoA reductase (C8) | H+ + Nicotinamide adenine dinucleotide phosphate - reduced + trans,trans-2,3,4,5-tetradehydroacyl-CoA (C8) <=> Nicotinamide adenine dinucleotide phosphate + Trans-2,3-didehydroacyl-CoA (C8) | cytosol | 1.3.1.34 | G_PA14_24170 [H7683_00910] | -
sarcosine:oxygen oxidoreductase (deaminating) | H2O + O2 + Sarcosine => Hydrogen peroxide + Glyoxylate + Methanamine | cytosol | 2.1.1.61, 1.1.5.3, 1.4.3.-, 1.4.3.19, 1.4.99.6, 1.4.99.5 | G_PA14_14010 [H7683_04085] or G_PA14_60270 [H7683_15245] or G_PA14_44260 [H7683_08450] or G_PA14_19770 [H7683_21885] or G_PA14_67970 [H7683_07905] or G_PA14_28180 [H7683_23725] or G_PA14_06960 [H7683_20475] or G_PA14_19400 [H7683_02435] or G_PA14_70100 [H7683_11365] | -
rPY00214 | Choline + CDP-diacylglycerol => H+ + CMP + Lecithin | cytosol | 2.7.8.24 | G_PA14_14110 [H7683_04025] | -
SUCD4i | Flavin adenine dinucleotide reduced + Ubiquinone-8 => Flavin adenine dinucleotide oxidized + Ubiquinol-8 | cytosol | 1.5.5.1 | G_PA14_25880 [H7683_20160] and G_PA14_25860 [H7683_20155] and G_PA14_25840 [H7683_20150] | -
SUCD4i_q9 | Flavin adenine dinucleotide reduced + Ubiquinone-9 => Flavin adenine dinucleotide oxidized + Ubiquinol-9 | cytosol | 1.5.5.1 | G_PA14_25880 [H7683_20160] and G_PA14_25860 [H7683_20155] and G_PA14_25840 [H7683_20150] | -
RNTR1_for | ATP + H+ + Formate => H2O + CO2 + DATP | cytosol | 1.17.4.2 | G_PA14_39690 [H7683_22570] | -
RNTR2_for | H+ + GTP + Formate => H2O + CO2 + DGTP | cytosol | 1.17.4.2 | G_PA14_39690 [H7683_22570] | -
RNTR3_for | H+ + Formate + CTP => H2O + CO2 + DCTP | cytosol | 1.17.4.2 | G_PA14_39690 [H7683_22570] | -
RNTR4_for | H+ + Formate + UTP => H2O + CO2 + DUTP | cytosol | 1.17.4.2 | G_PA14_39690 [H7683_22570] | -
D-Mannose-6-phosphate ketol-isomerase | D-Mannose 6-phosphate <=> D-Fructose 6-phosphate | cytosol | 2.7.7.13, 5.3.1.8 | G_PA14_18380 [H7683_15330] | -
GLYCOX2_PA | O2 + Glycine => Hydrogen peroxide + H+ + Dehydroglycine | cytosol | 1.4.3.19 | G_PA14_60270 [H7683_15245] | -
THZPSN3_PA | ATP + 3 H+ + Nicotinamide adenine dinucleotide phosphate - reduced + 1-deoxy-D-xylulose 5-phosphate + Dehydroglycine + IscS with bound sulfur => 2 H2O + Nicotinamide adenine dinucleotide phosphate + AMP + Diphosphate + IscS sulfur acceptor protein + 2-[(2R,5Z)-2-Carboxy-4-methylthiazol-5(2H)-ylidene]ethyl phosphate | cytosol | 2.8.1.10 | G_PA14_67580 [H7683_07250] and G_PA14_04980 [H7683_07400] | -
TENI | 2-[(2R,5Z)-2-Carboxy-4-methylthiazol-5(2H)-ylidene]ethyl phosphate => 2-(2-Carboxy-4-methylthiazol-5-yl)ethyl phosphate | cytosol | - | - | -
TMPPP_PA | 2-Methyl-4-amino-5-hydroxymethylpyrimidine diphosphate + 2-(2-Carboxy-4-methylthiazol-5-yl)ethyl phosphate => H+ + Diphosphate + CO2 + Thiamin monophosphate | cytosol | 2.5.1.3 | G_PA14_12400 [H7683_05390] | -
THMPPi | H2O + Thiamin monophosphate => Phosphate + Thiamin | cytosol | 3.1.3.1, 3.6.1.- | G_PA14_65420 [H7683_13380] | -
GLYCOX1_PA | H2O + H+ + Dehydroglycine => Ammonium + Glyoxylate | cytosol | 1.4.3.19 | G_PA14_60270 [H7683_15245] | -
ALCD1_ros | Hydrogen peroxide + Methanol => 2 H2O + Formaldehyde | cytosol | 1.11.1.6 | G_PA14_36810 [H7683_22265] | -
GLBOX | H2O + Flavin adenine dinucleotide oxidized + Glycine betaine <=> Formaldehyde + Flavin adenine dinucleotide reduced + N,N-Dimethylglycine | cytosol | - | G_PA14_71410 [H7683_07210] and G_PA14_71420 [H7683_07205] | -
ALKOXDODEC | O2 + 2 H+ + 2 Rubredoxin reduced + n-Dodecane => H2O + 2 Rubredoxin oxidized + 1-Dodecanol | cytosol | 1.18.1.1, 1.14.15.3 | (G_PA14_30810 [H7683_19710] or G_PA14_30810 [H7683_19710]) and (G_PA14_70630 [H7683_10890] or G_PA14_70630 [H7683_10890]) | -
ALKOXTETDEC | O2 + 2 H+ + 2 Rubredoxin reduced + n-Tetradecane => H2O + 2 Rubredoxin oxidized + 1-Tetradecanol | cytosol | 1.18.1.1, 1.14.15.3 | (G_PA14_30810 [H7683_19710] or G_PA14_30810 [H7683_19710]) and (G_PA14_70630 [H7683_10890] or G_PA14_70630 [H7683_10890]) | -
ALKOXHEXDEC | O2 + 2 H+ + 2 Rubredoxin reduced + n-Hexadecane => H2O + 2 Rubredoxin oxidized + 1-Hexadecanol | cytosol | 1.18.1.1, 1.14.15.3 | (G_PA14_30810 [H7683_19710] or G_PA14_30810 [H7683_19710]) and (G_PA14_70630 [H7683_10890] or G_PA14_70630 [H7683_10890]) | -
RDXRx | H+ + Nicotinamide adenine dinucleotide + 2 Rubredoxin reduced => Nicotinamide adenine dinucleotide - reduced + 2 Rubredoxin oxidized | cytosol | 1.18.1.1 | (G_PA14_70620 [H7683_08650] and G_PA14_70630 [H7683_10890]) or (G_PA14_70620 [H7683_08650] and G_PA14_70630 [H7683_10890]) | -
RDXRy | H+ + Nicotinamide adenine dinucleotide phosphate + 2 Rubredoxin reduced => Nicotinamide adenine dinucleotide phosphate - reduced + 2 Rubredoxin oxidized | cytosol | 1.18.1.1 | (G_PA14_70620 [H7683_08650] and G_PA14_70630 [H7683_10890]) or (G_PA14_70620 [H7683_08650] and G_PA14_70630 [H7683_10890]) | -
BKACEr | Acetyl-CoA + 3 dehydrocarnitine <=> Acetoacetate + Glycine betaine coenzyme A | cytosol | - | G_PA14_71150 [H7683_12570] | -
NODOx2 | H+ + Nicotinamide adenine dinucleotide phosphate - reduced + 2 Nitric oxide => H2O + Nicotinamide adenine dinucleotide phosphate + Nitrous oxide | cytosol | 1.14.12.17 | G_PA14_29640 [H7683_04140] | -
NODOy2 | H+ + Nicotinamide adenine dinucleotide - reduced + 2 Nitric oxide => H2O + Nicotinamide adenine dinucleotide + Nitrous oxide | cytosol | 1.14.12.17 | G_PA14_29640 [H7683_04140] | -
2-octaprenylphenol hydroxylase | Nicotinamide adenine dinucleotide + Prephenate + 2-nonaprenylphenol => Nicotinamide adenine dinucleotide - reduced + CO2 + Phenylpyruvate + 2-nonaprenyl-6-hydroxyphenol | cytosol | - | G_PA14_13290 [H7683_22535] and G_PA14_13300 [H7683_22530] | -
NADHPYO | H+ + Nicotinamide adenine dinucleotide - reduced + pyocyanin => Nicotinamide adenine dinucleotide + reduced pyocyanin | cytosol | - | - | -
poly(3-hydroxyalkanoic acid) synthase | 2 (S)-3-Hydroxydecanoyl-CoA <=> Coenzyme A + beta-hydroxydecanoyl-beta-hydroxydecanoyl-S-CoA | cytosol | 2.3.1.- | G_PA14_66820 [H7683_12720] or G_PA14_66840 [H7683_12710] | -
unknown enzyme | H2O + beta-hydroxydecanoyl-beta-hydroxydecanoyl-S-CoA <=> H+ + Coenzyme A + 3-hydroxydecanoyl-3-hydroxydecanoate | cytosol | - | - | -
NADPHPYO | H+ + Nicotinamide adenine dinucleotide phosphate - reduced + pyocyanin => Nicotinamide adenine dinucleotide phosphate + reduced pyocyanin | cytosol | - | - | -
UDP-N-acetyl-mannosamine aminase | Ammonium + UDP-N-acetyl-D-mannosamine <=> H+ + UDP-N-acetyl-D-mannosamine-3-N | cytosol | - | - | -
UDP-N-acetyl-mannosamine-3-N dehydrogenase | UDP-N-acetyl-D-mannosamine-3-N <=> H+ + UDP-N-acetyl-D-mannosamine (2NAc3N) acid | cytosol | 1.1.1.336 | G_PA14_23380 [H7683_19890] | -
UDP-N-acetyl-mannosamine (2NAc3N) acid (CH3C=NH) addase | UDP-N-acetyl-D-mannosamine (2NAc3N) acid => UDP-N-acetyl-D-mannosamine (2NAc(CH3C=NH)) acid | cytosol | - | - | -
Fuc2NAc-PP-undecap synthesis | Undecaprenyl phosphate + UDP-N-acetyl fucosamine <=> UMP + Fuc2NAc-PP-Undecaprenyl | cytosol | 2.4.1.- | G_PA14_23460 [H7683_19955] | -
PYOO2exNET | 0.935 O2 + reduced pyocyanin => 0.71 H2O + 0.58 H+ + 0.58 O2- + pyocyanin | extracellular space | - | - | -
SPODMex | 2 H+ + 2 O2- => O2 + H2O2 | extracellular space | - | - | -
G3PD2i | H+ + Nicotinamide adenine dinucleotide phosphate - reduced + Dihydroxyacetone phosphate => Nicotinamide adenine dinucleotide phosphate + Glycerol 3-phosphate | cytosol | 1.1.1.94 | G_PA14_43640 [H7683_23080] | -
rJB00260 | Glycerol 3-phosphate + Ubiquinone-9 => Dihydroxyacetone phosphate + Ubiquinol-9 | cytosol | 1.1.5.3 | G_PA14_24950 [H7683_18030] or G_PA14_17930 [H7683_03225] | -
alcohol dehydrogenase (ethanol, ubq8) | Acetaldehyde + 2 Ferrocytochrome c => Ethanol + 2 Ferricytochrome c | cytosol | 1.1.1.1, 1.1.2.8 | G_PA14_71630 [H7683_10415] or (G_PA14_38860 [H7683_23820] and G_PA14_38850 [H7683_23815]) | -
BTDD_SS_cyt | 2 Ferricytochrome c + (2S,3S)-Butane-2,3-diol => 2 Ferrocytochrome c + S Acetoin | cytosol | 1.1.2.8 | G_PA14_38860 [H7683_23820] | -

Genes: G_PA14_16700, G_PA14_43640, G_PA14_23070, G_PA14_71800, G_PA14_60710, G_PA14_67740, G_PA14_19870, G_PA14_53470, G_PA14_61770, G_PA14_25510, G_PA14_12400, G_PA14_47680, G_PA14_66920, G_PA14_08400, G_PA14_68955, G_PA14_23220, G_PA14_60470, G_PA14_66900, G_PA14_68980, G_PA14_00060, G_PA14_31750, G_PA14_17120, G_PA14_31760, G_PA14_62120, G_PA14_65500, G_PA14_31700, G_PA14_30670, G_PA14_11470, G_PA14_36690, G_PA14_71220, G_PA14_12060, G_PA14_57425, G_PA14_62200, G_PA14_02550, G_PA14_02570, G_PA14_02580, G_PA14_02590, G_PA14_52910, G_PA14_58870, G_PA14_00250, G_PA14_24950, G_PA14_17930, G_PA14_19470, G_PA14_61400, G_PA14_63090, G_PA14_24640, G_PA14_71630, G_PA14_38860, G_PA14_38850, G_PA14_54620, G_PA14_01600, G_PA14_70940, G_PA14_04780, G_PA14_16390, G_PA14_23270, G_PA14_43950, G_PA14_43940, G_PA14_67580, G_PA14_04980, G_PA14_45020, G_PA14_63605, G_PA14_63580, G_PA14_63570, G_PA14_63550, G_PA14_24170, G_PA14_14010, G_PA14_60270, G_PA14_44260, G_PA14_19770, G_PA14_67970, G_PA14_28180, G_PA14_06960, G_PA14_19400, G_PA14_70100, G_PA14_23380, G_PA14_00120, G_PA14_22050, G_PA14_14110, G_PA14_65420, G_PA14_66250, G_PA14_66240, G_PA14_66230, G_PA14_66220, G_PA14_66210, G_PA14_25880, G_PA14_25860, G_PA14_25840, G_PA14_39690, G_PA14_65960, G_PA14_18380, G_PA14_36810, G_PA14_30810, G_PA14_70630, G_PA14_70620, G_PA14_71150, G_PA14_71410, G_PA14_71420, G_PA14_29640, G_PA14_13290, G_PA14_13300, G_PA14_63850, G_PA14_44010, G_PA14_44000, G_PA14_66820, G_PA14_66840, G_PA14_23460